A KEGG organism pathway
Organism: Kosakonia sp. SMBL-WEM22 (Prokaryotes > Bacteria > Enterobacteria > Kosakonia)
Derived from the reference map by orthology, which does not show that the pathway is active here.

[Genes]
  secY (HF650_21680): preprotein translocase subunit SecY [K03076]
  secE (HF650_23070): preprotein translocase subunit SecE [K03073]
  secG (HF650_21130): preprotein translocase subunit SecG [K03075]
  secD (HF650_05460): protein translocase subunit SecD [K03072]
  secF (HF650_05465): protein translocase subunit SecF [K03074]
  yajC (HF650_05455): preprotein translocase subunit YajC [K03210]
  yidC (HF650_24290): membrane protein insertase YidC [K03217]
  secA (HF650_04265): preprotein translocase subunit SecA [K03070; EC 7.4.2.8]
  secB (HF650_00715): protein-export chaperone SecB [K03071]
  secM (HF650_04260): secA regulator SecM [K13301]
  ffh (HF650_18140): signal recognition particle protein [K03106; EC 3.6.5.4]
  ftsY (HF650_22285): signal recognition particle-docking protein FtsY [K03110]
  tatA (HF650_23200): Sec-independent protein translocase subunit TatA [K03116]
  tatB (HF650_23195): Sec-independent protein translocase subunit TatB [K03117]
  tatC (HF650_23190): Sec-independent protein translocase subunit TatC [K03118]
  tatE (HF650_06980): twin-arginine translocase subunit TatE [K03425]
  lepB (HF650_17795): signal peptidase I [K03100; EC 3.4.21.89]
  lspA (HF650_03975): signal peptidase II [K03101; EC 3.4.23.36]

This pathway is Protein export - Kosakonia sp. SMBL-WEM22.
KEGG pathway kob03060
Class: Genetic Information Processing > Folding, sorting and degradation
